Pathway: Metabolic pathways - Corynebacterium pseudotuberculosis PAT10 (part 2 of 5)
KEGG pathway cpz01100
Organism: Corynebacterium pseudotuberculosis PAT10 (Prokaryotes > Bacteria > Actinomycetota > Corynebacterium)
Derived from the reference map by orthology, which does not show that the pathway is active here.

[C5 isoprenoid biosynthesis, non-mevalonate pathway (module M00096, complete in this genome)]
(5) 2-Phospho-4-(cytidine 5'-diphospho)-2-C-methyl-D-erythritol <=> 2-C-Methyl-D-erythritol 2,4-cyclodiphosphate. 2-Phospho-4-(cytidine 5'-diphospho)-2-C-methyl-D-erythritol <=> 2-C-Methyl-D-erythritol 2,4-cyclodiphosphate + CMP (R05637, EC 4.6.1.12). Catalysed by 2-C-methyl-D-erythritol 2,4-cyclodiphosphate synthase: ispF (CpPAT10_1760).
(6) 2-C-Methyl-D-erythritol 2,4-cyclodiphosphate <=> 1-Hydroxy-2-methyl-2-butenyl 4-diphosphate. 2-C-Methyl-D-erythritol 2,4-cyclodiphosphate + 2 Reduced ferredoxin <=> 1-Hydroxy-2-methyl-2-butenyl 4-diphosphate + H2O + 2 Oxidized ferredoxin (R08689, EC 1.17.7.1). Catalysed by (E)-4-hydroxy-3-methylbut-2-enyl-diphosphate synthase: ispG (CpPAT10_1297). Alternatively: 1-Hydroxy-2-methyl-2-butenyl 4-diphosphate + H2O + Oxidized flavodoxin <=> 2-C-Methyl-D-erythritol 2,4-cyclodiphosphate + Reduced flavodoxin (R10859, EC 1.17.7.3). Catalysed by (E)-4-hydroxy-3-methylbut-2-enyl-diphosphate synthase: ispG.
(7) 1-Hydroxy-2-methyl-2-butenyl 4-diphosphate <=> Isopentenyl diphosphate. 1-Hydroxy-2-methyl-2-butenyl 4-diphosphate + 2 Reduced ferredoxin + 2 H+ <=> Isopentenyl diphosphate + 2 Oxidized ferredoxin + H2O (R05884, EC 1.17.7.4). Catalysed by 4-hydroxy-3-methylbut-2-en-1-yl diphosphate reductase: ispH (CpPAT10_0740).
(8) Isopentenyl diphosphate <=> Dimethylallyl diphosphate (R01123, EC 5.3.3.2). Catalysed by isopentenyl-diphosphate Delta-isomerase: idi (CpPAT10_1540).

[Heme biosynthesis, bacteria, glutamyl-tRNA => coproporphyrin III => heme (module M00926, complete in this genome)]
(1) L-Glutamyl-tRNA(Glu) <=> (S)-4-Amino-5-oxopentanoate. L-Glutamyl-tRNA(Glu) + NADPH + H+ <=> (S)-4-Amino-5-oxopentanoate + tRNA(Glu) + NADP+ (R04109, EC 1.2.1.70). Catalysed by glutamyl-tRNA reductase: hemA (CpPAT10_0278).
(2) (S)-4-Amino-5-oxopentanoate <=> 5-Aminolevulinate. 5-Aminolevulinate <=> (S)-4-Amino-5-oxopentanoate (R02272, EC 5.4.3.8). Catalysed by glutamate-1-semialdehyde 2,1-aminomutase: hemL (CpPAT10_0287).
(3) 5-Aminolevulinate <=> Porphobilinogen. 2 5-Aminolevulinate <=> Porphobilinogen + 2 H2O (R00036, EC 4.2.1.24). Catalysed by porphobilinogen synthase: hemB (CpPAT10_0281).
(4) Porphobilinogen <=> Hydroxymethylbilane. 4 Porphobilinogen + H2O <=> Hydroxymethylbilane + 4 Ammonia (R00084, EC 2.5.1.61). Catalysed by hydroxymethylbilane synthase: hemC (CpPAT10_0279).
(5) Hydroxymethylbilane <=> Uroporphyrinogen III. Hydroxymethylbilane <=> Uroporphyrinogen III + H2O (R03165, EC 4.2.1.75). Catalysed by uroporphyrinogen III methyltransferase / synthase: hemD (CpPAT10_0280).
(6) Uroporphyrinogen III <=> Coproporphyrinogen III. Uroporphyrinogen III <=> Coproporphyrinogen III + 4 CO2 (R03197, EC 4.1.1.37). Catalysed by uroporphyrinogen decarboxylase: hemE (CpPAT10_0284).
(7) Coproporphyrinogen III <=> Coproporphyrin III. Coproporphyrinogen III + 3 Oxygen <=> Coproporphyrin III + 3 Hydrogen peroxide (R04178, EC 1.3.3.15). Catalysed by protoporphyrinogen/coproporphyrinogen III oxidase: hemY (CpPAT10_0285).
(8) Coproporphyrin III <=> Fe-coproporphyrin III. Fe-coproporphyrin III + 2 H+ <=> Coproporphyrin III + Fe2+ (R11329, EC 4.99.1.9). Catalysed by protoporphyrin/coproporphyrin ferrochelatase: hemH (CpPAT10_1071).
(9) Fe-coproporphyrin III <=> Heme. Fe-coproporphyrin III + 2 Hydrogen peroxide <=> Heme + 2 CO2 + 4 H2O (R11522, EC 1.3.98.5). Catalysed by hydrogen peroxide-dependent heme synthase: CpPAT10_1191.

[Deoxyribonucleotide biosynthesis, ADP/GDP/CDP/UDP => dATP/dGTP/dCTP/dUTP (module M00053, complete in this genome)]
(1) ADP <=> dADP. dADP + Thioredoxin disulfide + H2O <=> Thioredoxin + ADP (R02017, EC 1.17.4.1). Catalysed by ribonucleoside-diphosphate reductase alpha chain: nrdE (CpPAT10_1675); ribonucleoside-diphosphate reductase beta chain: nrdF2 (CpPAT10_1672), nrdF (CpPAT10_1726).
(2) dADP <=> dATP. ATP + dADP <=> ADP + dATP (R01137, EC 2.7.4.6). Catalysed by nucleoside-diphosphate kinase: ndk (CpPAT10_1591).
(3) New starting compound: GDP <=> dGDP. dGDP + Thioredoxin disulfide + H2O <=> GDP + Thioredoxin (R02019, EC 1.17.4.1). Catalysed by ribonucleoside-diphosphate reductase alpha chain: nrdE; ribonucleoside-diphosphate reductase beta chain: nrdF2, nrdF.
(4) dGDP <=> dGTP. ATP + dGDP <=> ADP + dGTP (R01857, EC 2.7.4.6). Catalysed by nucleoside-diphosphate kinase: ndk.
(5) New starting compound: CDP <=> dCDP. dCDP + Thioredoxin disulfide + H2O <=> Thioredoxin + CDP (R02024, EC 1.17.4.1). Catalysed by ribonucleoside-diphosphate reductase alpha chain: nrdE; ribonucleoside-diphosphate reductase beta chain: nrdF2, nrdF.
(6) dCDP <=> dCTP. ATP + dCDP <=> ADP + dCTP (R02326, EC 2.7.4.6). Catalysed by nucleoside-diphosphate kinase: ndk.
(7) New starting compound: UDP <=> dUDP. dUDP + Thioredoxin disulfide + H2O <=> Thioredoxin + UDP (R02018, EC 1.17.4.1). Catalysed by ribonucleoside-diphosphate reductase alpha chain: nrdE; ribonucleoside-diphosphate reductase beta chain: nrdF2, nrdF.
(8) dUDP <=> dUTP. ATP + dUDP <=> ADP + dUTP (R02331, EC 2.7.4.6). Catalysed by nucleoside-diphosphate kinase: ndk.

[Shikimate pathway, phosphoenolpyruvate + erythrose-4P => chorismate (module M00022, complete in this genome)]
(1) Phosphoenolpyruvate + D-Erythrose 4-phosphate <=> 2-Dehydro-3-deoxy-D-arabino-heptonate 7-phosphate. Phosphoenolpyruvate + D-Erythrose 4-phosphate + H2O <=> 2-Dehydro-3-deoxy-D-arabino-heptonate 7-phosphate + Orthophosphate (R01826, EC 2.5.1.54). Catalysed by 3-deoxy-7-phosphoheptulonate synthase: aroG (CpPAT10_1409).
(2) 2-Dehydro-3-deoxy-D-arabino-heptonate 7-phosphate <=> 3-Dehydroquinate. 2-Dehydro-3-deoxy-D-arabino-heptonate 7-phosphate <=> 3-Dehydroquinate + Orthophosphate (R03083, EC 4.2.3.4). Catalysed by 3-dehydroquinate synthase: aroB (CpPAT10_1138).
(3) 3-Dehydroquinate <=> 3-Dehydroshikimate. 3-Dehydroquinate <=> 3-Dehydroshikimate + H2O (R03084, EC 4.2.1.10). Catalysed by 3-dehydroquinate dehydratase II: aroQ (CpPAT10_1137).
(4) 3-Dehydroshikimate <=> Shikimate. Shikimate + NADP+ <=> 3-Dehydroshikimate + NADPH + H+ (R02413, EC 1.1.1.25). Catalysed by shikimate dehydrogenase: aroE (CpPAT10_0799).
(5) Shikimate <=> Shikimate 3-phosphate. ATP + Shikimate <=> ADP + Shikimate 3-phosphate (R02412, EC 2.7.1.71). Catalysed by shikimate kinase: aroK (CpPAT10_1139).
(6) Shikimate 3-phosphate <=> 5-O-(1-Carboxyvinyl)-3-phosphoshikimate. Phosphoenolpyruvate + Shikimate 3-phosphate <=> Orthophosphate + 5-O-(1-Carboxyvinyl)-3-phosphoshikimate (R03460, EC 2.5.1.19). Catalysed by 3-phosphoshikimate 1-carboxyvinyltransferase: aroA (CpPAT10_0530).
(7) 5-O-(1-Carboxyvinyl)-3-phosphoshikimate <=> Chorismate. 5-O-(1-Carboxyvinyl)-3-phosphoshikimate <=> Chorismate + Orthophosphate (R01714, EC 4.2.3.5). Catalysed by chorismate synthase: aroC (CpPAT10_1140).

[Pyrimidine deoxyribonucleotide biosynthesis, UDP => dTTP (module M00938, complete in this genome)]
(1) UDP <=> dUDP. Reaction R02018 (nrdE, nrdF2, nrdF), as in step 7 of module M00053.
(2) dUDP <=> dUTP. Reaction R02331 (ndk), as in step 8 of module M00053.
(3) dUTP <=> dUMP. dUTP + H2O <=> dUMP + Diphosphate (R02100, EC 3.6.1.23). Catalysed by dUTP diphosphatase: dut (CpPAT10_1198).
(4) dUMP <=> dTMP. dUMP + 5,10-Methylenetetrahydrofolate <=> Dihydrofolate + dTMP (R02101, EC 2.1.1.45). Catalysed by thymidylate synthase: thyA (CpPAT10_0633). Alternatively: 5,10-Methylenetetrahydrofolate + dUMP + NADPH + H+ <=> Tetrahydrofolate + dTMP + NADP+ (R06613, EC 2.1.1.148). Catalysed by thymidylate synthase (FAD): thyX (CpPAT10_1262).
(5) dTMP <=> dTDP. ATP + dTMP <=> ADP + dTDP (R02094, EC 2.7.4.9). Catalysed by dTMP kinase: tmk (CpPAT10_0517).
(6) dTDP <=> dTTP. ATP + dTDP <=> ADP + dTTP (R02093, EC 2.7.4.6). Catalysed by nucleoside-diphosphate kinase: ndk.

[UDP-MurNAc biosynthesis, Fru-6P => UDP-MurNAc (module M00995, complete in this genome)]
(1) D-Fructose 6-phosphate <=> D-Glucosamine 6-phosphate. L-Glutamine + D-Fructose 6-phosphate <=> L-Glutamate + D-Glucosamine 6-phosphate (R00768, EC 2.6.1.16). Catalysed by glutamine---fructose-6-phosphate transaminase (isomerizing): glmS (CpPAT10_1508).
(2) D-Glucosamine 6-phosphate <=> alpha-D-Glucosamine 1-phosphate. alpha-D-Glucosamine 1-phosphate <=> D-Glucosamine 6-phosphate (R02060, EC 5.4.2.10). Catalysed by phosphoglucosamine mutase: glmM (CpPAT10_0410).
(3) alpha-D-Glucosamine 1-phosphate <=> N-Acetyl-alpha-D-glucosamine 1-phosphate. Acetyl-CoA + alpha-D-Glucosamine 1-phosphate <=> CoA + N-Acetyl-alpha-D-glucosamine 1-phosphate (R05332, EC 2.3.1.157). Catalysed by bifunctional UDP-N-acetylglucosamine pyrophosphorylase / glucosamine-1-phosphate N-acetyltransferase: glmU (CpPAT10_0704).
(4) N-Acetyl-alpha-D-glucosamine 1-phosphate <=> UDP-N-acetyl-alpha-D-glucosamine. UTP + N-Acetyl-alpha-D-glucosamine 1-phosphate <=> Diphosphate + UDP-N-acetyl-alpha-D-glucosamine (R00416, EC 2.7.7.23). Catalysed by bifunctional UDP-N-acetylglucosamine pyrophosphorylase / glucosamine-1-phosphate N-acetyltransferase: glmU.
(5) UDP-N-acetyl-alpha-D-glucosamine <=> UDP-N-acetyl-3-(1-carboxyvinyl)-D-glucosamine. Phosphoenolpyruvate + UDP-N-acetyl-alpha-D-glucosamine <=> UDP-N-acetyl-3-(1-carboxyvinyl)-D-glucosamine + Orthophosphate (R00660, EC 2.5.1.7). Catalysed by UDP-N-acetylglucosamine 1-carboxyvinyltransferase: murA (CpPAT10_1695).
(6) UDP-N-acetyl-3-(1-carboxyvinyl)-D-glucosamine <=> UDP-N-acetylmuramate. UDP-N-acetylmuramate + NAD+ <=> UDP-N-acetyl-3-(1-carboxyvinyl)-D-glucosamine + NADH + H+ (R03191, EC 1.3.1.98). Catalysed by UDP-N-acetylmuramate dehydrogenase: murB (CpPAT10_0260). Alternatively: UDP-N-acetylmuramate + NADP+ <=> UDP-N-acetyl-3-(1-carboxyvinyl)-D-glucosamine + NADPH + H+ (R03192, EC 1.3.1.98). Catalysed by UDP-N-acetylmuramate dehydrogenase: murB.

[Tryptophan biosynthesis, chorismate => tryptophan (module M00023, complete in this genome)]
(1) Chorismate <=> Anthranilate. Chorismate + Ammonia <=> Anthranilate + Pyruvate + H2O (R00985, EC 4.1.3.27). Catalysed by anthranilate synthase component I: trpE (CpPAT10_2086); anthranilate synthase component II: trpG (CpPAT10_2087). Alternatively: Chorismate + L-Glutamine <=> Anthranilate + Pyruvate + L-Glutamate (R00986, EC 4.1.3.27). Catalysed by anthranilate synthase component I: trpE; anthranilate synthase component II: trpG.
(2) Anthranilate <=> N-(5-Phospho-D-ribosyl)anthranilate. N-(5-Phospho-D-ribosyl)anthranilate + Diphosphate <=> Anthranilate + 5-Phospho-alpha-D-ribose 1-diphosphate (R01073, EC 2.4.2.18). Catalysed by anthranilate phosphoribosyltransferase: trpD (CpPAT10_2088).
(3) N-(5-Phospho-D-ribosyl)anthranilate <=> 1-(2-Carboxyphenylamino)-1-deoxy-D-ribulose 5-phosphate (R03509, EC 5.3.1.24). Catalysed by indole-3-glycerol phosphate synthase / phosphoribosylanthranilate isomerase: trpC (CpPAT10_2089); phosphoribosyl isomerase A: hisA.
(4) 1-(2-Carboxyphenylamino)-1-deoxy-D-ribulose 5-phosphate <=> Indoleglycerol phosphate. 1-(2-Carboxyphenylamino)-1-deoxy-D-ribulose 5-phosphate <=> Indoleglycerol phosphate + CO2 + H2O (R03508, EC 4.1.1.48). Catalysed by indole-3-glycerol phosphate synthase: trpC2 (CpPAT10_1347); indole-3-glycerol phosphate synthase / phosphoribosylanthranilate isomerase: trpC.
(5) Indoleglycerol phosphate <=> L-Tryptophan. L-Serine + Indoleglycerol phosphate <=> L-Tryptophan + D-Glyceraldehyde 3-phosphate + H2O (R02722, EC 4.2.1.20). Catalysed by tryptophan synthase alpha chain: trpA (CpPAT10_2091); tryptophan synthase beta chain: trpB (CpPAT10_2090).

[Threonine biosynthesis, aspartate => homoserine => threonine (module M00018, complete in this genome)]
(1) L-Aspartate <=> 4-Phospho-L-aspartate. Reaction R00480 (lysC), as in step 1 of module M00016.
(2) 4-Phospho-L-aspartate <=> L-Aspartate 4-semialdehyde. Reaction R02291 (asd), as in step 2 of module M00016.
(3) L-Aspartate 4-semialdehyde <=> L-Homoserine. L-Homoserine + NAD+ <=> L-Aspartate 4-semialdehyde + NADH + H+ (R01773, EC 1.1.1.3). Catalysed by homoserine dehydrogenase: thrA (CpPAT10_0831). Alternatively: L-Homoserine + NADP+ <=> L-Aspartate 4-semialdehyde + NADPH + H+ (R01775, EC 1.1.1.3). Catalysed by homoserine dehydrogenase: thrA.
(4) L-Homoserine <=> O-Phospho-L-homoserine. ATP + L-Homoserine <=> ADP + O-Phospho-L-homoserine (R01771, EC 2.7.1.39). Catalysed by homoserine kinase: thrB (CpPAT10_0832).
(5) O-Phospho-L-homoserine <=> L-Threonine. O-Phospho-L-homoserine + H2O <=> L-Threonine + Orthophosphate (R01466, EC 4.2.3.1). Catalysed by threonine synthase: thrC (CpPAT10_1477).

[Mycolic acid biosynthesis, meromycolic acid + alpha-carboxyacyl-CoA + trehalose => TMM => TDM/mAGP/GMM (module M00887, complete in this genome)]
(1) Very-long-chain acyl-CoA <=> Very-long-chain alpha-carboxyacyl-CoA. ATP + Very-long-chain acyl-CoA + HCO3- <=> ADP + Orthophosphate + Very-long-chain alpha-carboxyacyl-CoA (R13256, EC 6.4.1.-). Catalysed by acetyl-CoA/propionyl-CoA/long-chain acyl-CoA carboxylase, biotin carboxylase, biotin carboxyl carrier protein: accBC (CpPAT10_0481); long-chain acyl-CoA carboxylase carboxyl transferase subunit: accD (CpPAT10_1957); propionyl-CoA/long-chain acyl-CoA carboxylase carboxyl transferase subunit: pccB1 (CpPAT10_0491), pccB2 (CpPAT10_0492); acyl-CoA carboxylase epsilon subunit: CpPAT10_0490.
(2) New starting compound: Meromycolic acid <=> Meromycoloyl-[acp Pks13]. ATP + Meromycolic acid + Acyl-carrier protein <=> AMP + Diphosphate + Meromycoloyl-[acp Pks13] (R13274, EC 6.2.1.-). Catalysed by fatty acyl-AMP ligase FadD32: fadD32 (CpPAT10_1959).
(3) Meromycoloyl-[acp Pks13] + Very-long-chain alpha-carboxyacyl-CoA + alpha,alpha-Trehalose <=> Trehalose mycolic-beta-ketoester. Meromycoloyl-[acp] + Very-long-chain alpha-carboxyacyl-CoA + alpha,alpha-Trehalose <=> Trehalose mycolic-beta-ketoester + CoA + CO2 + Acyl-carrier protein (R13275). Catalysed by polyketide synthase 13: ppsA (CpPAT10_1958).
(4) Trehalose mycolic-beta-ketoester <=> Trehalose monomycolate. Trehalose monomycolate + NADP+ <=> Trehalose mycolic-beta-ketoester + NADPH + H+ (R13276). Catalysed by mycolic acid reductase: CpPAT10_1635.
(5) Trehalose monomycolate <=> Trehalose dimycolate. 2 Trehalose monomycolate <=> alpha,alpha-Trehalose + Trehalose dimycolate (R13277, EC 2.3.1.122). Catalysed by diacylglycerol O-acyltransferase / trehalose O-mycolyltransferase / mycolyltransferase Ag85: cmtB (CpPAT10_1964).
(6) From the product of step 4: Trehalose monomycolate <=> mAGP. Trehalose monomycolate + AGP <=> alpha,alpha-Trehalose + mAGP (R13278, EC 2.3.1.-). Catalysed by diacylglycerol O-acyltransferase / trehalose O-mycolyltransferase / mycolyltransferase Ag85: cmtB.
(7) From the product of step 4: Trehalose monomycolate + D-Glucose <=> Glucose monomycolate. Trehalose monomycolate + D-Glucose <=> alpha,alpha-Trehalose + Glucose monomycolate (R13280, EC 2.3.1.-). Catalysed by diacylglycerol O-acyltransferase / trehalose O-mycolyltransferase / mycolyltransferase Ag85: cmtB.

[Ornithine biosynthesis, glutamate => ornithine (module M00028, complete in this genome)]
(1) L-Glutamate <=> N-Acetyl-L-glutamate. Acetyl-CoA + L-Glutamate <=> CoA + N-Acetyl-L-glutamate (R00259, EC 2.3.1.1). Catalysed by glutamate N-acetyltransferase / amino-acid N-acetyltransferase: argJ (CpPAT10_0947); N-acetylglutamate synthase: CpPAT10_1825.
(2) N-Acetyl-L-glutamate <=> N-Acetyl-L-glutamate 5-phosphate. ATP + N-Acetyl-L-glutamate <=> ADP + N-Acetyl-L-glutamate 5-phosphate (R02649, EC 2.7.2.8). Catalysed by acetylglutamate kinase: argB (CpPAT10_0948).
(3) N-Acetyl-L-glutamate 5-phosphate <=> N-Acetyl-L-glutamate 5-semialdehyde. N-Acetyl-L-glutamate 5-semialdehyde + Orthophosphate + NADP+ <=> N-Acetyl-L-glutamate 5-phosphate + NADPH + H+ (R03443, EC 1.2.1.38). Catalysed by N-acetyl-gamma-glutamyl-phosphate reductase: argC (CpPAT10_0946a).
(4) N-Acetyl-L-glutamate 5-semialdehyde <=> N-Acetylornithine. N-Acetylornithine + 2-Oxoglutarate <=> N-Acetyl-L-glutamate 5-semialdehyde + L-Glutamate (R02283, EC 2.6.1.11). Catalysed by acetylornithine/N-succinyldiaminopimelate aminotransferase: argD.
(5) N-Acetylornithine <=> L-Ornithine. N-Acetylornithine + L-Glutamate <=> L-Ornithine + N-Acetyl-L-glutamate (R02282, EC 2.3.1.35). Catalysed by glutamate N-acetyltransferase / amino-acid N-acetyltransferase: argJ.

[Guanine ribonucleotide biosynthesis, IMP => GDP,GTP (module M00050, complete in this genome)]
(1) IMP <=> Xanthosine 5'-phosphate. IMP + NAD+ + H2O <=> Xanthosine 5'-phosphate + NADH + H+ (R01130, EC 1.1.1.205). Catalysed by IMP dehydrogenase: guaB (CpPAT10_0429), guaB2 (CpPAT10_0430).
(2) Xanthosine 5'-phosphate <=> GMP. ATP + Xanthosine 5'-phosphate + Ammonia <=> AMP + Diphosphate + GMP (R01230, EC 6.3.5.2). Catalysed by GMP synthase (glutamine-hydrolysing): guaA (CpPAT10_0432), CpPAT10_1076. Alternatively: ATP + Xanthosine 5'-phosphate + L-Glutamine + H2O <=> AMP + Diphosphate + GMP + L-Glutamate (R01231, EC 6.3.5.2). Catalysed by GMP synthase (glutamine-hydrolysing): guaA, CpPAT10_1076.
(3) GMP <=> GDP. ATP + GMP <=> ADP + GDP (R00332, EC 2.7.4.8). Catalysed by guanylate kinase: gmk (CpPAT10_1123).
(4) GDP <=> GTP. ATP + GDP <=> ADP + GTP (R00330, EC 2.7.4.6). Catalysed by nucleoside-diphosphate kinase: ndk.

[Coenzyme A biosynthesis, pantothenate => CoA (module M00120, complete in this genome)]
(1) Pantothenate <=> D-4'-Phosphopantothenate. ATP + Pantothenate <=> ADP + D-4'-Phosphopantothenate (R03018, EC 2.7.1.33). Catalysed by type I pantothenate kinase: coaA (CpPAT10_0725).
(2) D-4'-Phosphopantothenate <=> (R)-4'-Phosphopantothenoyl-L-cysteine. CTP + D-4'-Phosphopantothenate + L-Cysteine <=> CMP + Diphosphate + (R)-4'-Phosphopantothenoyl-L-cysteine (R04231, EC 6.3.2.5). Catalysed by phosphopantothenoylcysteine decarboxylase / phosphopantothenate---cysteine ligase: coaBC (CpPAT10_1121).
(3) (R)-4'-Phosphopantothenoyl-L-cysteine <=> Pantetheine 4'-phosphate. (R)-4'-Phosphopantothenoyl-L-cysteine <=> Pantetheine 4'-phosphate + CO2 (R03269, EC 4.1.1.36). Catalysed by phosphopantothenoylcysteine decarboxylase / phosphopantothenate---cysteine ligase: coaBC.
(4) Pantetheine 4'-phosphate <=> Dephospho-CoA. ATP + Pantetheine 4'-phosphate <=> Diphosphate + Dephospho-CoA (R03035, EC 2.7.7.3). Catalysed by pantetheine-phosphate adenylyltransferase: coaD (CpPAT10_0919).
(5) Dephospho-CoA <=> CoA. ATP + Dephospho-CoA <=> ADP + CoA (R00130, EC 2.7.1.24). Catalysed by dephospho-CoA kinase: coaE (CpPAT10_0932).

[Biotin biosynthesis, pimeloyl-ACP/CoA => biotin (module M00123, complete in this genome)]
(1) Pimeloyl-[acyl-carrier protein] <=> 8-Amino-7-oxononanoate. Pimeloyl-[acyl-carrier protein] + L-Alanine <=> 8-Amino-7-oxononanoate + Acyl-carrier protein + CO2 (R10124, EC 2.3.1.47). Catalysed by 8-amino-7-oxononanoate synthase: bioF (CpPAT10_1178).
(2) New starting compound: Pimeloyl-CoA <=> 8-Amino-7-oxononanoate. Pimeloyl-CoA + L-Alanine <=> 8-Amino-7-oxononanoate + CoA + CO2 (R03210, EC 2.3.1.47). Catalysed by 8-amino-7-oxononanoate synthase: bioF.
(3) 8-Amino-7-oxononanoate <=> 7,8-Diaminononanoate. S-Adenosyl-L-methionine + 8-Amino-7-oxononanoate <=> S-Adenosyl-4-methylthio-2-oxobutanoate + 7,8-Diaminononanoate (R03231, EC 2.6.1.62). Catalysed by adenosylmethionine---8-amino-7-oxononanoate aminotransferase: bioA (CpPAT10_0971).
(4) 7,8-Diaminononanoate <=> Dethiobiotin. ATP + 7,8-Diaminononanoate + CO2 <=> ADP + Orthophosphate + Dethiobiotin (R03182, EC 6.3.3.3). Catalysed by dethiobiotin synthetase: bioD (CpPAT10_0969), bioD1 (CpPAT10_0972).
(5) Dethiobiotin <=> Biotin. Dethiobiotin + Sulfur donor + 2 S-Adenosyl-L-methionine + 2 e- + 2 H+ <=> Biotin + 2 L-Methionine + 2 5'-Deoxyadenosine (R01078, EC 2.8.1.6). Catalysed by biotin synthase: bioB (CpPAT10_0061), bioB2 (CpPAT10_0904).

[Galactofuranan biosynthesis, decaprenyl phosphate + UDP-GlcNAc (+ dTDP-Rha/UDP-Galf) => GL-5 (module M00888, complete in this genome)]
(1) Decaprenol phosphate + UDP-N-acetyl-D-glucosamine <=> GlcNAc-pyrophosphoryldecaprenol. UDP-N-acetyl-D-glucosamine + Decaprenol phosphate <=> UMP + GlcNAc-pyrophosphoryldecaprenol (R12075, EC 2.7.8.35). Catalysed by UDP-GlcNAc:undecaprenyl-phosphate/decaprenyl-phosphate GlcNAc-1-phosphate transferase: rfe (CpPAT10_0839).
(2) GlcNAc-pyrophosphoryldecaprenol + dTDP-L-rhamnose <=> Rhamnosyl-N-acetyl-glucosaminyl-decaprenyl diphosphate. dTDP-L-rhamnose + GlcNAc-pyrophosphoryldecaprenol <=> dTDP + Rhamnosyl-N-acetyl-glucosaminyl-decaprenyl diphosphate (R12077, EC 2.4.1.289). Catalysed by N-acetylglucosaminyl-diphospho-decaprenol L-rhamnosyltransferase: wbbL (CpPAT10_0504).
(3) Rhamnosyl-N-acetyl-glucosaminyl-decaprenyl diphosphate + UDP-alpha-D-galactofuranose <=> Glycolipid 3. UDP-alpha-D-galactofuranose + Rhamnosyl-N-acetyl-glucosaminyl-decaprenyl diphosphate <=> UDP + Glycolipid 3 (R12078, EC 2.4.1.287). Catalysed by rhamnopyranosyl-N-acetylglucosaminyl-diphospho-decaprenol beta-1,3/1,4-galactofuranosyltransferase: glfT1 (CpPAT10_0108).
(4) Glycolipid 3 <=> Glycolipid 4. UDP-alpha-D-galactofuranose + Glycolipid 3 <=> UDP + Glycolipid 4 (R12079, EC 2.4.1.287). Catalysed by rhamnopyranosyl-N-acetylglucosaminyl-diphospho-decaprenol beta-1,3/1,4-galactofuranosyltransferase: glfT1.
(5) Glycolipid 4 <=> Glycolipid 5. UDP-alpha-D-galactofuranose + Glycolipid 4 <=> UDP + Glycolipid 5 (R12080, EC 2.4.1.288). Catalysed by galactofuranosylgalactofuranosylrhamnosyl-N-acetylglucosaminyl-diphospho-decaprenol beta-1,5/1,6-galactofuranosyltransferase: glfT1 (CpPAT10_1968).

[Adenine ribonucleotide biosynthesis, IMP => ADP,ATP (module M00049, complete in this genome)]
(1) IMP <=> N6-(1,2-Dicarboxyethyl)-AMP. GTP + IMP + L-Aspartate <=> GDP + Orthophosphate + N6-(1,2-Dicarboxyethyl)-AMP (R01135, EC 6.3.4.4). Catalysed by adenylosuccinate synthase: purA (CpPAT10_1852).
(2) N6-(1,2-Dicarboxyethyl)-AMP <=> AMP. N6-(1,2-Dicarboxyethyl)-AMP <=> Fumarate + AMP (R01083, EC 4.3.2.2). Catalysed by adenylosuccinate lyase: purB.
(3) AMP <=> ADP. ATP + AMP <=> 2 ADP (R00127, EC 2.7.4.3). Catalysed by adenylate kinase: adk (CpPAT10_0389).
(4) ADP <=> ATP. ATP + NDP <=> ADP + Nucleoside triphosphate (R00331, EC 2.7.4.6). Catalysed by nucleoside-diphosphate kinase: ndk.

[C1-unit interconversion, prokaryotes (module M00140, complete in this genome)]
(1) Tetrahydrofolate <=> 5,10-Methylenetetrahydrofolate. 5,10-Methylenetetrahydrofolate + Glycine + H2O <=> Tetrahydrofolate + L-Serine (R00945, EC 2.1.2.1). Catalysed by glycine hydroxymethyltransferase: glyA (CpPAT10_0726).
(2) 5,10-Methylenetetrahydrofolate <=> 5,10-Methenyltetrahydrofolate. 5,10-Methylenetetrahydrofolate + NADP+ <=> 5,10-Methenyltetrahydrofolate + NADPH (R01220, EC 1.5.1.5). Catalysed by methylenetetrahydrofolate dehydrogenase (NADP+) / methenyltetrahydrofolate cyclohydrolase: folD (CpPAT10_0450).
(3) 5,10-Methenyltetrahydrofolate <=> 10-Formyltetrahydrofolate. 5,10-Methenyltetrahydrofolate + H2O <=> 10-Formyltetrahydrofolate + H+ (R01655, EC 3.5.4.9). Catalysed by methylenetetrahydrofolate dehydrogenase (NADP+) / methenyltetrahydrofolate cyclohydrolase: folD.
(4) 10-Formyltetrahydrofolate <=> Tetrahydrofolate. Tetrahydrofolate + Formate + ATP <=> ADP + Orthophosphate + 10-Formyltetrahydrofolate (R00943, EC 6.3.4.3). Catalysed by formate--tetrahydrofolate ligase: fhs (CpPAT10_1040).

[UDP-Glc biosynthesis, Glc => UDP-Glc (module M00549, complete in this genome)]
(1) alpha-D-Glucose <=> alpha-D-Glucose 6-phosphate. Reaction R01786 (glk, nanK), as in step 1 of module M00001. Alternatively: Reaction R02189 (ppgk), as in step 1 of module M00001.
(2) alpha-D-Glucose 6-phosphate <=> D-Glucose 1-phosphate. D-Glucose 1-phosphate <=> alpha-D-Glucose 6-phosphate (R00959, EC 5.4.2.2). Catalysed by phosphoglucomutase: pgm1 (CpPAT10_1690).
(3) D-Glucose 1-phosphate <=> UDP-glucose. UTP + D-Glucose 1-phosphate <=> Diphosphate + UDP-glucose (R00289, EC 2.7.7.9). Catalysed by UTP--glucose-1-phosphate uridylyltransferase: galU (CpPAT10_0668).

[Glycine cleavage system (module M00621, complete in this genome)]
(1) Glycine + Lipoylprotein <=> [Protein]-S8-aminomethyldihydrolipoyllysine + CO2 (R03425, EC 1.4.4.2). Catalysed by glycine cleavage system P protein (glycine dehydrogenase): gcvP (CpPAT10_1433).
(2) [Protein]-S8-aminomethyldihydrolipoyllysine + Tetrahydrofolate <=> Dihydrolipoylprotein + 5,10-Methylenetetrahydrofolate + Ammonia (R04125, EC 2.1.2.10). Catalysed by glycine cleavage system T protein (aminomethyltransferase): gcvT (CpPAT10_1434).
(3) Dihydrolipoylprotein <=> Lipoylprotein. Dihydrolipoylprotein + NAD+ <=> Lipoylprotein + NADH + H+ (R03815, EC 1.8.1.4). Catalysed by dihydrolipoyl dehydrogenase: lpd.
(4) From the substrate of step 2: Glycine + Tetrahydrofolate <=> Ammonia + 5,10-Methylenetetrahydrofolate. Glycine + Tetrahydrofolate + NAD+ <=> 5,10-Methylenetetrahydrofolate + Ammonia + CO2 + NADH + H+ (R01221, EC 1.4.1.27). Catalysed by glycine cleavage system P protein (glycine dehydrogenase): gcvP; dihydrolipoyl dehydrogenase: lpd; glycine cleavage system T protein (aminomethyltransferase): gcvT; glycine cleavage system H protein: gcvH (CpPAT10_1435).

[Galactose degradation, Leloir pathway, galactose => alpha-D-glucose-1P (module M00632, complete in this genome)]
(1) D-Galactose <=> alpha-D-Galactose (R10619, EC 5.1.3.3). Catalysed by aldose 1-epimerase: yihR (CpPAT10_0804).
(2) alpha-D-Galactose <=> alpha-D-Galactose 1-phosphate. ATP + alpha-D-Galactose <=> ADP + alpha-D-Galactose 1-phosphate (R01092, EC 2.7.1.6). Catalysed by galactokinase: galK (CpPAT10_0808), CpPAT10_1486.
(3) alpha-D-Galactose 1-phosphate + UDP-glucose <=> UDP-alpha-D-galactose + D-Glucose 1-phosphate. UDP-glucose + alpha-D-Galactose 1-phosphate <=> D-Glucose 1-phosphate + UDP-alpha-D-galactose (R00955, EC 2.7.7.12). Catalysed by UDPglucose--hexose-1-phosphate uridylyltransferase: galT (CpPAT10_0807).
(4) UDP-alpha-D-galactose <=> UDP-glucose. UDP-glucose <=> UDP-alpha-D-galactose (R00291, EC 5.1.3.2). Catalysed by UDP-glucose 4-epimerase: galE (CpPAT10_1213).

[Leucine biosynthesis, 2-oxoisovalerate => 2-oxoisocaproate (module M00432, complete in this genome)]
(1) 3-Methyl-2-oxobutanoic acid + Acetyl-CoA <=> alpha-Isopropylmalate. alpha-Isopropylmalate + CoA <=> Acetyl-CoA + 3-Methyl-2-oxobutanoic acid + H2O (R01213, EC 2.3.3.13). Catalysed by 2-isopropylmalate synthase: leuA (CpPAT10_0161).
(2) alpha-Isopropylmalate => (2R,3S)-3-Isopropylmalate. alpha-Isopropylmalate <=> 2-Isopropylmaleate + H2O (R03968, EC 4.2.1.33). Catalysed by 3-isopropylmalate/(R)-2-methylmalate dehydratase large subunit: leuC (CpPAT10_0907); 3-isopropylmalate/(R)-2-methylmalate dehydratase small subunit: leuD (CpPAT10_0908). Then: (2R,3S)-3-Isopropylmalate <=> 2-Isopropylmaleate + H2O (R04001, EC 4.2.1.33). Catalysed by 3-isopropylmalate/(R)-2-methylmalate dehydratase large subunit: leuC; 3-isopropylmalate/(R)-2-methylmalate dehydratase small subunit: leuD.
(3) (2R,3S)-3-Isopropylmalate <=> 4-Methyl-2-oxopentanoate. (2R,3S)-3-Isopropylmalate + NAD+ <=> (2S)-2-Isopropyl-3-oxosuccinate + NADH + H+ (R04426, EC 1.1.1.85). Catalysed by 3-isopropylmalate dehydrogenase: leuB (CpPAT10_0896). Then: 4-Methyl-2-oxopentanoate + CO2 <=> (2S)-2-Isopropyl-3-oxosuccinate (R01652). Non-enzymatic.

[dTDP-L-Rha biosynthesis, Glc-1P => dTDP-L-Rha (module M00793, complete in this genome)]
(1) D-Glucose 1-phosphate <=> dTDP-glucose. dTTP + D-Glucose 1-phosphate <=> Diphosphate + dTDP-glucose (R02328, EC 2.7.7.24). Catalysed by glucose-1-phosphate thymidylyltransferase: rfbA (CpPAT10_0238).
(2) dTDP-glucose <=> dTDP-4-oxo-6-deoxy-D-glucose. dTDP-glucose <=> dTDP-4-oxo-6-deoxy-D-glucose + H2O (R06513, EC 4.2.1.46). Catalysed by dTDP-glucose 4,6-dehydratase: rmlB (CpPAT10_0240).
(3) dTDP-4-oxo-6-deoxy-D-glucose <=> dTDP-4-dehydro-beta-L-rhamnose (R06514, EC 5.1.3.13). Catalysed by dTDP-4-dehydrorhamnose 3,5-epimerase/reductase: rmlD (CpPAT10_0239).
(4) dTDP-4-dehydro-beta-L-rhamnose <=> dTDP-L-rhamnose. dTDP-L-rhamnose + NADP+ <=> dTDP-4-dehydro-beta-L-rhamnose + NADPH + H+ (R02777, EC 1.1.1.133). Catalysed by dTDP-4-dehydrorhamnose 3,5-epimerase/reductase: rmlD.

[Lipoic acid biosynthesis, plants and bacteria, octanoyl-ACP => dihydrolipoyl-E2/H (module M00881, complete in this genome)]
(1) Octanoyl-[acp] <=> [Lipoyl-carrier protein E2]-N6-octanoyl-L-lysine. Octanoyl-[acp] + Lipoyl-carrier protein E2 <=> [Lipoyl-carrier protein E2]-N6-octanoyl-L-lysine + Acyl-carrier protein (R12427, EC 2.3.1.181). Catalysed by lipoyl(octanoyl) transferase: lipB (CpPAT10_1437).
(2) [Lipoyl-carrier protein E2]-N6-octanoyl-L-lysine <=> Enzyme N6-(dihydrolipoyl)lysine. [Lipoyl-carrier protein E2]-N6-octanoyl-L-lysine + [Fe-S] cluster scaffold protein carrying a [4Fe-4S]2+ cluster + 2 S-Adenosyl-L-methionine + 2 Reduced [2Fe-2S] ferredoxin + 8 H+ <=> Enzyme N6-(dihydrolipoyl)lysine + [Fe-S] cluster scaffold protein + 2 Hydrogen sulfide + 4 Fe2+ + 2 L-Methionine + 2 5'-Deoxyadenosine + 2 Oxidized [2Fe-2S] ferredoxin (R12423, EC 2.8.1.8). Catalysed by lipoyl synthase: lipA (CpPAT10_1438).
(3) From the substrate of step 1: Octanoyl-[acp] <=> [Glycine cleavage system H]-N6-octanoyl-L-lysine. Octanoyl-[acp] + Glycine cleavage system H <=> [Glycine cleavage system H]-N6-octanoyl-L-lysine + Acyl-carrier protein (R12428, EC 2.3.1.181). Catalysed by lipoyl(octanoyl) transferase: lipB.
(4) [Glycine cleavage system H]-N6-octanoyl-L-lysine <=> Dihydrolipoylprotein. [Glycine cleavage system H]-N6-octanoyl-L-lysine + [Fe-S] cluster scaffold protein carrying a [4Fe-4S]2+ cluster + 2 S-Adenosyl-L-methionine + 2 Reduced [2Fe-2S] ferredoxin + 8 H+ <=> Dihydrolipoylprotein + [Fe-S] cluster scaffold protein + 2 Hydrogen sulfide + 4 Fe2+ + 2 L-Methionine + 2 5'-Deoxyadenosine + 2 Oxidized [2Fe-2S] ferredoxin (R12424, EC 2.8.1.8). Catalysed by lipoyl synthase: lipA.

[Serine biosynthesis, glycerate-3P => serine (module M00020, complete in this genome)]
(1) 3-Phospho-D-glycerate <=> 3-Phosphonooxypyruvate. 3-Phospho-D-glycerate + NAD+ <=> 3-Phosphonooxypyruvate + NADH + H+ (R01513, EC 1.1.1.95). Catalysed by D-3-phosphoglycerate dehydrogenase / 2-oxoglutarate reductase: serA (CpPAT10_0895).
(2) 3-Phosphonooxypyruvate <=> O-Phospho-L-serine. O-Phospho-L-serine + 2-Oxoglutarate <=> 3-Phosphonooxypyruvate + L-Glutamate (R04173, EC 2.6.1.52). Catalysed by phosphoserine aminotransferase: serC (CpPAT10_0605).
(3) O-Phospho-L-serine <=> L-Serine. O-Phospho-L-serine + H2O <=> L-Serine + Orthophosphate (R00582, EC 3.1.3.3). Catalysed by phosphoserine phosphatase: serB (CpPAT10_1665).

[C10-C20 isoprenoid biosynthesis, bacteria (module M00364, complete in this genome)]
(1) Dimethylallyl diphosphate + Isopentenyl diphosphate <=> Geranyl diphosphate. Dimethylallyl diphosphate + Isopentenyl diphosphate <=> Diphosphate + Geranyl diphosphate (R01658, EC 2.5.1.1). Catalysed by geranylgeranyl diphosphate synthase, type I: idsA (CpPAT10_1405).
(2) Geranyl diphosphate + Isopentenyl diphosphate <=> trans,trans-Farnesyl diphosphate. Geranyl diphosphate + Isopentenyl diphosphate <=> Diphosphate + trans,trans-Farnesyl diphosphate (R02003, EC 2.5.1.10). Catalysed by geranylgeranyl diphosphate synthase, type I: idsA.
(3) trans,trans-Farnesyl diphosphate + Isopentenyl diphosphate <=> Geranylgeranyl diphosphate. trans,trans-Farnesyl diphosphate + Isopentenyl diphosphate <=> Diphosphate + Geranylgeranyl diphosphate (R02061, EC 2.5.1.29). Catalysed by geranylgeranyl diphosphate synthase, type I: idsA.

[Proline biosynthesis, glutamate => proline (module M00015, complete in this genome)]
(1) L-Glutamate <=> L-Glutamyl 5-phosphate. ATP + L-Glutamate <=> ADP + L-Glutamyl 5-phosphate (R00239, EC 2.7.2.11). Catalysed by glutamate 5-kinase: proB (CpPAT10_1584).
(2) L-Glutamyl 5-phosphate <=> L-Glutamate 5-semialdehyde. L-Glutamate 5-semialdehyde + Orthophosphate + NADP+ <=> L-Glutamyl 5-phosphate + NADPH + H+ (R03313, EC 1.2.1.41). Catalysed by glutamate-5-semialdehyde dehydrogenase: proA (CpPAT10_1580).
(3) L-Glutamate 5-semialdehyde <=> (S)-1-Pyrroline-5-carboxylate. L-Glutamate 5-semialdehyde <=> (S)-1-Pyrroline-5-carboxylate + H2O (R03314). Non-enzymatic.
